Arginine and proline metabolism in Bifidobacterium longum subsp. longum (strain JDM301)
Subsystem of Path2Models BMID000000141775, a genome-scale metabolic model of Bifidobacterium longum subsp. longum (strain JDM301). It holds 28 reactions and 20 genes.
The model assigns no subsystems; reactions are grouped by the KEGG pathway of their KEGG reaction, so a group may be only a fragment of its pathway. Arrows are two-way because the pipeline did not curate directions.

1. 2-(Nomega-L-arginino)succinate arginine-lyase (fumarate-forming) (MNXR782_i), EC 4.3.2.1
   L-argininium(1+) + fumarate(2-) <=> (N(omega)-L-arginino)succinate(1-)  (intracellular)
   Genes: BLJ_0643

2. L-Citrulline:L-aspartate ligase (AMP-forming) (MNXR783_i), EC 6.3.4.5
   H(+) + diphosphate(3-) + AMP + (N(omega)-L-arginino)succinate(1-) <=> L-citrulline zwitterion + ATP + L-aspartate(1-)  (intracellular)
   Genes: BLJ_0642

3. Carbamoyl-phosphate:L-ornithine carbamoyltransferase (MNXR3940_i), EC 2.1.3.3
   H(+) + L-citrulline zwitterion + phosphate <=> L-ornithinium(1+) + carbamoyl phosphate(2-)  (intracellular)
   Genes: BLJ_0640

4. N2-Acetyl-L-ornithine:L-glutamate N-acetyltransferase (MNXR33559_i), EC 2.3.1.35
   L-ornithinium(1+) + N-acetyl-L-glutamate(2-) <=> N(2)-acetyl-L-ornithine zwitterion + L-glutamate  (intracellular)
   Genes: BLJ_0637

5. N2-Acetyl-L-ornithine:2-oxoglutarate aminotransferase (MNXR30610_i), EC 2.6.1.11
   2-oxoglutarate + N(2)-acetyl-L-ornithine zwitterion <=> 2-acetamido-5-oxopentanoate + L-glutamate  (intracellular)
   Genes: BLJ_0639

6. N-acetyl-L-glutamate-5-semialdehyde:NADP+ 5-oxidoreductase (phosphrylating) (MNXR571_i), EC 1.2.1.38
   H(+) + N-acetyl-L-gamma-glutamyl phosphate(3-) + NADPH <=> 2-acetamido-5-oxopentanoate + NADP(+) + phosphate  (intracellular)
   Genes: BLJ_0636

7. L-Glutamate:NADP+ oxidoreductase (deaminating) (MNXR33333_i), EC 1.4.1.13, 1.4.1.2, 1.4.1.3, 1.4.1.4
   H2O + NADP(+) + L-glutamate <=> H(+) + NH4(+) + 2-oxoglutarate + NADPH  (intracellular)
   Genes: BLJ_0009 or BLJ_0916 or BLJ_0918 or BLJ_0962

8. L-erythro-4-hydroxyglutamate:2-oxoglutarate aminotransferase (MNXR59766_i), EC 2.6.1.1, 2.6.1.23
   2-oxoglutarate + 4-hydroxy-L-glutamate(1-) <=> L-glutamate + D-4-hydroxy-2-oxoglutarate  (intracellular)
   Genes: BLJ_0962

9. D-Aspartate:2-oxoglutarate aminotransferase (MNXR59767_i), EC 2.6.1.21
   4-hydroxy-L-glutamate(1-) + oxaloacetate <=> D-4-hydroxy-2-oxoglutarate + D-aspartate(1-)  (intracellular)
   Genes: BLJ_0962

10. L-Glutamate:ammonia ligase (ADP-forming) (MNXR32767_i), EC 6.3.1.2
   H(+) + L-glutamine zwitterion + ADP + phosphate <=> NH4(+) + ATP + L-glutamate  (intracellular)
   Genes: BLJ_0624 or BLJ_1324

11. acetyl-CoA:L-glutamate N-acetyltransferase (MNXR30582_i), EC 2.1.4.1, 2.3.1.1
   H(+) + CoA + N-acetyl-L-glutamate(2-) <=> acetyl-CoA(4-) + L-glutamate  (intracellular)
   Genes: BLJ_0637

12. ATP:L-glutamate 5-phosphotransferase (MNXR32778_i), EC 2.7.2.11
   ATP + L-glutamate <=> L-gamma-glutamyl phosphate(2-) + ADP  (intracellular)
   Genes: BLJ_1825

13. L-glutamate-5-semialdehyde:NADP+ 5-oxidoreductase (phosphorylating) (MNXR2454_i), EC 1.2.1.41
   H(+) + L-gamma-glutamyl phosphate(2-) + NADPH <=> L-glutamic 5-semialdehyde zwitterion + NADP(+) + phosphate  (intracellular)
   Genes: BLJ_0672

14. L-Proline:NADP+ 5-oxidoreductase (MNXR55820_i), EC 1.5.1.2
   2 H(+) + (S)-1-pyrroline-5-carboxylate + NADPH <=> L-proline + NADP(+)  (intracellular)
   Genes: BLJ_0805 or BLJ_1396

15. trans-4-Hydroxy-L-proline:NADP+ 5-oxidoreductase (MNXR3012_i), EC 1.5.1.12, 1.5.1.2
   H(+) + H(+) + NADPH + 1-pyrroline-3-hydroxy-5-carboxylate <=> NADP(+) + trans-4-hydroxy-L-proline zwitterion  (intracellular)
   Genes: BLJ_0805 or BLJ_1396

16. trans-4-Hydroxy-L-proline:NAD+ 5-oxidoreductase (MNXR3011_i), EC 1.5.1.12, 1.5.1.2
   H(+) + H(+) + NADH(2-) + 1-pyrroline-3-hydroxy-5-carboxylate <=> NAD(+) + trans-4-hydroxy-L-proline zwitterion  (intracellular)
   Genes: BLJ_0805 or BLJ_1396

17. trans-4-Hydroxy-L-proline:(acceptor) oxidoreductase (MNXR59472_i), EC 1.5.-.-, 1.5.1.12, 1.5.99.8
   H(+) + FADH2 + 1-pyrroline-3-hydroxy-5-carboxylate <=> trans-4-hydroxy-L-proline zwitterion + FAD  (intracellular)
   Genes: BLJ_0805 or BLJ_1396

18. L-Proline:NAD+ 5-oxidoreductase (MNXR4062_i), EC 1.5.1.2, 1.5.99.8
   H(+) + H(+) + NADH(2-) + (S)-1-pyrroline-5-carboxylate <=> L-proline + NAD(+)  (intracellular)
   Genes: BLJ_0805 or BLJ_1396

19. 4-aminobutanal:NAD+ 1-oxidoreductase (MNXR337_i), EC 1.2.1.-, 1.2.1.19, 1.2.1.3
   H2O + 4-ammoniobutanal + NAD(+) <=> 2 H(+) + NADH(2-) + 4-aminobutanoate  (intracellular)
   Genes: BLJ_0565

20. 4-Aminobutyraldehyde:NAD+ oxidoreductase (MNXR14923_i), EC 1.2.1.3
   H2O + 4-ammoniobutanal + NADP(+) <=> 2 H(+) + 4-aminobutanoate + NADPH  (intracellular)
   Genes: BLJ_0565

21. N4-Acetylaminobutanal:NAD+ oxidoreductase (MNXR3689_i), EC 1.2.1.3
   2 H(+) + NADH(2-) + 4-acetamidobutanoate <=> 4-acetamidobutanal + H2O + NAD(+)  (intracellular)
   Genes: BLJ_0565

22. L-glutamate:NAD+ oxidoreductase (deaminating) (MNXR32818_i), EC 1.4.1.2, 1.4.1.3, 1.4.1.4
   H2O + NAD(+) + L-glutamate <=> H(+) + NADH(2-) + NH4(+) + 2-oxoglutarate  (intracellular)
   Genes: BLJ_0009 or BLJ_0916 or BLJ_0918 or BLJ_0962

23. Creatinine iminohydrolase (MNXR5481_i), EC 3.5.4.1, 3.5.4.21
   H(+) + creatinine + H2O <=> NH4(+) + N-methylhydantoin  (intracellular)
   Genes: BLJ_1464

24. L-Glutamine amidohydrolase (MNXR32746_i), EC 1.4.1.13, 1.4.7.1, 3.5.1.2, 3.5.1.38, 4.3.3.6, 6.3.5.4, 6.3.5.5
   H2O + L-glutamine zwitterion <=> NH4(+) + L-glutamate  (intracellular)
   Genes: BLJ_0624 or BLJ_1324

25. L-proline:(acceptor) oxidoreductase (MNXR56693_i), EC 1.5.99.8
   H(+) + AH2 + (S)-1-pyrroline-5-carboxylate <=> L-proline + an oxidized electron acceptor  (intracellular)
   Genes: BLJ_0805 or BLJ_1396

26. N2-Acetyl-L-ornithine amidohydrolase (MNXR437_i), EC 3.5.1.14, 3.5.1.16
   H2O + N(2)-acetyl-L-ornithine zwitterion <=> L-ornithinium(1+) + acetate  (intracellular)
   Genes: BLJ_0637

27. ATP:N-acetyl-L-glutamate 5-phosphotransferase (MNXR382_i), EC 2.7.2.8
   ATP + N-acetyl-L-glutamate(2-) <=> N-acetyl-L-gamma-glutamyl phosphate(3-) + ADP  (intracellular)
   Genes: BLJ_0638

28. Creatinine amidohydrolase (MNXR6028_i), EC 3.5.2.10
   creatinine + H2O <=> creatine zwitterion  (intracellular)
   Genes: BLJ_1460